Lactobacillus paracasei subsp. paracasei CNCM I-4649 (Tjmoutinho/Lactobacillus): Pyrimidine metabolism
Organism: Lacticaseibacillus paracasei subsp. paracasei
43 reactions and 34 genes.
The model file names no subsystems; reactions are grouped by the subsystem or pathway that their identifiers have in BiGG, VMH, KEGG or MetaCyc, so a group may be only a fragment of its pathway.

1. ATP:CMP phosphotransferase (rxn00364_c), EC 2.7.4.14, 2.7.4.25
   ATP + CMP + H+ <-> ADP + CDP  (cytosol)
   Genes: 1256211_._3_._peg_._745

2. 2'-Deoxycytidine diphosphate:oxidized-thioredoxin 2'-oxidoreductase (rxn06076_c), EC 1.17.4.1
   CDP + trdrd -> H2O + dCDP + trdox  (cytosol)
   Genes: 1256211_._3_._peg_._1441 and 1256211_._3_._peg_._2565 and 1256211_._3_._peg_._257

3. ATP:dCDP phosphotransferase (rxn01673_c), EC 2.7.4.6
   ATP + dCDP <-> ADP + dCTP  (cytosol)
   Genes: 1256211_._3_._peg_._266

4. dCTP aminohydrolase (dUMP-forming) (rxn05059_c), EC 3.5.4.30
   2 H2O + dCTP <-> PPi + NH3 + H+ + dUMP  (cytosol)
   Genes: 1256211_._3_._peg_._2079

5. ATP:deoxyuridine 5'-phosphotransferase (rxn01518_c), EC 2.7.1.21
   ATP + Deoxyuridine <-> ADP + H+ + dUMP  (cytosol)
   Genes: 1256211_._3_._peg_._318

6. 5,10-Methylenetetrahydrofolate:dUMP C-methyltransferase (rxn01520_c), EC 2.1.1.45
   5-10-Methylenetetrahydrofolate + dUMP -> dTMP + Dihydrofolate  (cytosol)
   Genes: 1256211_._3_._peg_._484

7. ATP:thymidine 5'-phosphotransferase (rxn01143_c), EC 2.7.1.21
   ATP + Thymidine <-> ADP + H+ + dTMP  (cytosol)
   Genes: 1256211_._3_._peg_._318

8. ATP:dTMP phosphotransferase (rxn01513_c), EC 2.7.4.12, 2.7.4.13, 2.7.4.9
   ATP + H+ + dTMP <-> ADP + dTDP  (cytosol)
   Genes: 1256211_._3_._peg_._1795

9. ATP:dTDP phosphotransferase (rxn01512_c), EC 2.7.4.6
   ATP + dTDP <-> ADP + TTP  (cytosol)
   Genes: 1256211_._3_._peg_._266

10. ATP:dCMP phosphotransferase (rxn01219_c), EC 2.7.4.14, 2.7.4.25
   ATP + H+ + dCMP <-> ADP + dCDP  (cytosol)
   Genes: 1256211_._3_._peg_._745

11. NADPH:oxidized-thioredoxin oxidoreductase (rxn05289_c), EC 1.6.4.5, 1.8.1.9
   NADPH + H+ + trdox <-> NADP + trdrd  (cytosol)
   Genes: 1256211_._3_._peg_._1975 or 1256211_._3_._peg_._2843

12. 2'-Deoxyuridine 5'-triphosphate:oxydized-thioredoxin 2'-oxidoreductase (rxn05235_c), EC 1.17.4.2
   CTP + trdrd -> H2O + dCTP + trdox  (cytosol)
   Genes: 1256211_._3_._peg_._1825

13. 2'-Deoxyuridine 5'-triphosphate:oxydized-thioredoxin 2'-oxidoreductase (rxn05236_c), EC 1.17.4.2
   UTP + trdrd -> H2O + dUTP + trdox  (cytosol)
   Genes: 1256211_._3_._peg_._1825

14. ATP:dUDP phosphotransferase (rxn01678_c), EC 2.7.4.6
   ATP + dUDP <-> ADP + dUTP  (cytosol)
   Genes: 1256211_._3_._peg_._266

15. dUTP nucleotidohydrolase (rxn01519_c), EC 3.6.1.19, 3.6.1.23
   H2O + dUTP -> PPi + 2 H+ + dUMP  (cytosol)
   Genes: 1256211_._3_._peg_._2620 or 1256211_._3_._peg_._1755

16. 2'-Deoxyuridine 5'-diphosphate:oxidized-thioredoxin 2'-oxidoreductase (rxn06075_c), EC 1.17.4.1
   UDP + trdrd -> H2O + dUDP + trdox  (cytosol)
   Genes: 1256211_._3_._peg_._1441 and 1256211_._3_._peg_._2565 and 1256211_._3_._peg_._257

17. ATP:CDP phosphotransferase (rxn00409_c), EC 2.7.4.6
   ATP + CDP <-> ADP + CTP  (cytosol)
   Genes: 1256211_._3_._peg_._266

18. UTP:ammonia ligase(ADP-forming) (rxn00410_c), EC 6.3.4.2
   ATP + NH3 + UTP <-> ADP + Phosphate + CTP + 2 H+  (cytosol)
   Genes: 1256211_._3_._peg_._941 or 1256211_._3_._peg_._2932

19. dCMP aminohydrolase (rxn01217_c), EC 3.5.4.12
   H2O + H+ + dCMP -> NH3 + dUMP  (cytosol)
   Genes: 1256211_._3_._peg_._2833

20. (S)-Dihydroorotate amidohydrolase (rxn01465_c), EC 3.5.2.3
   H2O + S-Dihydroorotate <-> H+ + N-Carbamoyl-L-aspartate  (cytosol)
   Genes: 1256211_._3_._peg_._2725

21. ITP:cytidine 5'-phosphotransferase (rxn00707_c), EC 2.7.1.48
   ITP + Cytidine <-> CMP + H+ + IDP  (cytosol)
   Genes: 1256211_._3_._peg_._745

22. ITP:uridine 5'-phosphotransferase (rxn00715_c), EC 2.7.1.48
   ITP + Uridine <-> H+ + IDP + UMP  (cytosol)
   Genes: 1256211_._3_._peg_._2504

23. GTP:uridine 5'-phosphotransferase (rxn00713_c), EC 2.7.1.48
   GTP + Uridine <-> GDP + H+ + UMP  (cytosol)
   Genes: 1256211_._3_._peg_._2504

24. ATP:UMP phosphotransferase (rxn00119_c), EC 2.7.4.14, 2.7.4.22, 2.7.4.4
   ATP + H+ + UMP <-> ADP + UDP  (cytosol)
   Genes: 1256211_._3_._peg_._718

25. ATP:uridine 5'-phosphotransferase (rxn00709_c), EC 2.7.1.48
   ATP + Uridine <-> ADP + H+ + UMP  (cytosol)
   Genes: 1256211_._3_._peg_._2504

26. GTP:cytidine 5'-phosphotransferase (rxn00369_c), EC 2.7.1.-, 2.7.1.48
   GTP + Cytidine <-> GDP + CMP + H+  (cytosol)
   Genes: 1256211_._3_._peg_._2504

27. 2',3'-Cyclic CMP 3'-nucleotidohydrolase (rxn02762_c), EC 3.1.4.16
   H2O + 2',3'-Cyclic CMP -> H+ + 3'-CMP  (cytosol)
   Genes: 1256211_._3_._peg_._882

28. 2',3'-Cyclic UMP 3'-nucleotidohydrolase (rxn02522_c), EC 3.1.4.16
   H2O + 2',3'-Cyclic UMP -> H+ + 3'-UMP  (cytosol)
   Genes: 1256211_._3_._peg_._882

29. hydrogen-carbonate:L-glutamine amido-ligase (ADP-forming, carbamate-phosphorylating) (rxn00414_c), EC 6.3.5.5
   H2O + 2 ATP + L-Glutamine + H2CO3 -> 2 ADP + Phosphate + L-Glutamate + 2 H+ + Carbamoylphosphate  (cytosol)
   Genes: 1256211_._3_._peg_._2724

30. Carbamoyl-phosphate:L-aspartate carbamoyltransferase (rxn01018_c), EC 2.1.3.2
   L-Aspartate + Carbamoylphosphate -> Phosphate + H+ + N-Carbamoyl-L-aspartate  (cytosol)
   Genes: 1256211_._3_._peg_._1430

31. ATP:cytidine 5'-phosphotransferase (rxn00365_c), EC 2.7.1.-, 2.7.1.213, 2.7.1.48
   ATP + Cytidine <-> ADP + CMP + H+  (cytosol)
   Genes: 1256211_._3_._peg_._2504

32. Deoxycytidine aminohydrolase (rxn01800_c), EC 3.5.4.14, 3.5.4.5
   H2O + H+ + Deoxycytidine -> NH3 + Deoxyuridine  (cytosol)
   Genes: 1256211_._3_._peg_._2079 or 1256211_._3_._peg_._1485

33. deoxyuridine:orthophosphate 2-deoxy-D-ribosyltransferase (rxn01799_c), EC 2.4.2.1, 2.4.2.23, 2.4.2.3
   Phosphate + Deoxyuridine <-> Uracil + deoxyribose-1-phosphate  (cytosol)
   Genes: 1256211_._3_._peg_._903 or 1256211_._3_._peg_._2166

34. uracil hydro-lyase (adding D-ribose 5-phosphate;pseudouridine-5'-phosphate-forming) (rxn00776_c), EC 3.2.-.-, 4.2.1.70
   Uracil + ribose-5-phosphate -> H2O + Pseudouridine 5'-phosphate  (cytosol)
   Genes: (1256211_._3_._peg_._1878 or 1256211_._3_._peg_._1879) and 1256211_._3_._peg_._599 and 1256211_._3_._peg_._848

35. UMP:diphosphate phospho-alpha-D-ribosyltransferase (rxn00711_c), EC 2.4.2.9
   Uracil + PRPP -> PPi + H+ + UMP  (cytosol)
   Genes: 1256211_._3_._peg_._598

36. Uridine:phosphate alpha-D-ribosyltransferase (rxn01366_c), EC 2.4.2.2, 2.4.2.3
   Phosphate + Uridine <-> Uracil + Ribose 1-phosphate  (cytosol)
   Genes: 1256211_._3_._peg_._2166

37. Cytidine:orthophosphate alpha-D-ribosyltransferase (rxn01648_c), EC 2.4.2.2
   Phosphate + Cytidine <-> Cytosine + Ribose 1-phosphate  (cytosol)
   Genes: 1256211_._3_._peg_._2166

38. (S)-dihydroorotate:fumarate oxidoreductase (rxn01360_c), EC 1.3.3.1, 1.3.98.1
   O2 + S-Dihydroorotate -> H2O2 + Orotate  (cytosol)
   Genes: 1256211_._3_._peg_._2738

39. Orotidine-5'-phosphate:diphosphate phospho-alpha-D-ribosyl-transferase (rxn01362_c), EC 2.4.2.10
   PRPP + Orotate -> PPi + H+ + Orotidylic acid  (cytosol)
   Genes: 1256211_._3_._peg_._538 or 1256211_._3_._peg_._977

40. Cytidine aminohydrolase (rxn01368_c), EC 3.5.4.5
   H2O + H+ + Cytidine -> NH3 + Uridine  (cytosol)
   Genes: 1256211_._3_._peg_._2079 or 1256211_._3_._peg_._1485

41. ATP:UDP phosphotransferase (rxn00117_c), EC 2.7.4.6
   ATP + UDP <-> ADP + UTP  (cytosol)
   Genes: 1256211_._3_._peg_._266

42. UTP:L-glutamine amido-ligase (ADP-forming) (rxn00412_c), EC 6.3.4.2
   H2O + ATP + L-Glutamine + UTP -> ADP + Phosphate + L-Glutamate + CTP + 2 H+  (cytosol)
   Genes: 1256211_._3_._peg_._941 or 1256211_._3_._peg_._2932

43. UTP:cytidine 5'-phosphotransferase (rxn00368_c), EC 2.7.1.48
   UTP + Cytidine <-> UDP + CMP + H+  (cytosol)
   Genes: 1256211_._3_._peg_._2504